AGORA2 Acinetobacter baumannii Naval 57: genome-scale metabolic model of Acinetobacter baumannii Naval 57 (version 2.01)
AGORA2 reconstructs the metabolism of human-associated microbes: drafts from KBase/ModelSEED refined with the DEMETER pipeline (Heinken et al. 2023, PMID 36658342).

The model has 1561 reactions, 1363 metabolites and 806 genes. Metabolites by compartment: cytosol 1077, extracellular space 143, periplasm 143.

Subsystems (reactions, genes):
- Transport, periplasmatic: 307, 0
- Glycerophospholipid metabolism: 182, 26
- Exchange/demand reaction: 157, 107
- Fatty acid synthesis: 131, 29
- Nucleotide interconversion: 56, 30
- Valine, leucine, and isoleucine metabolism: 34, 46
- Cell wall biosynthesis: 33, 18
- Lipopolysaccharide biosynthesis: 30, 11
- Glycolysis/gluconeogenesis: 25, 35
- Folate metabolism: 24, 23
- Arginine and proline metabolism: 23, 30
- Citric acid cycle: 22, 23
- Ubiquinone and other terpenoid-quinone biosynthesis: 21, 6
- Methionine and cysteine metabolism: 21, 23
- Glycine, serine, alanine, and threonine metabolism: 21, 25
- NAD metabolism: 19, 19
- Reactions with no subsystem: 19, 7
- Pyruvate metabolism: 18, 25
- Peptide metabolism: 18, 6
- Phenylalanine metabolism: 18, 26
- Histidine metabolism: 17, 21
- Biotin metabolism: 15, 7
- Pentose phosphate pathway: 15, 14
- Tyrosine metabolism: 14, 20
- Terpenoid backbone biosynthesis: 14, 8
- Glyoxylate and dicarboxylate metabolism: 14, 16
- Purine catabolism: 13, 13
- Vitamin B12 metabolism: 13, 8
- Thiamine metabolism: 13, 14
- Vitamin B2 metabolism: 13, 13
- Butanoate metabolism: 12, 24
- Purine synthesis: 12, 10
- Benzoate degradation: 11, 16
- Tryptophan metabolism: 11, 20
- CoA synthesis: 11, 8
- Lysine metabolism: 10, 14
- Vitamin B6 metabolism: 10, 8
- Glutamate metabolism: 10, 12
- Alanine and aspartate metabolism: 10, 20
- Aminosugar metabolism: 9, 9
- Pyrimidine synthesis: 9, 17
- Heme synthesis: 9, 8
- Propanoate metabolism: 8, 11
- Fatty acid oxidation: 8, 10
- Sulfur metabolism: 8, 10
- Glutathione metabolism: 7, 11
- Urea cycle: 7, 9
- Pyrimidine catabolism: 7, 5
- Drug metabolism: 6, 3
- Beta-alanine metabolism: 5, 9
- Ascorbate and aldarate metabolism: 5, 4
- Unassigned: 5, 4
- Pentose and glucuronate interconversions: 4, 6
- Naphthalene degradation: 4, 2
- Others: 4, 8
- Tetrahydrobiopterin metabolism: 3, 3
- Cholesterol metabolism: 3, 2
- Fructose and mannose metabolism: 3, 4
- Nucleotide salvage pathway: 3, 2
- Inositol phosphate metabolism: 3, 1
- Nitrogen metabolism: 3, 2
- ROS detoxification: 3, 9
- Polycyclic aromatic hydrocarbon degradation: 2, 1
- Nucleotide sugar metabolism: 2, 0
- Galactose metabolism: 2, 3
- tRNA Charging: 2, 2
- Starch and sucrose metabolism: 2, 2
- Carbon fixation pathways in prokaryotes: 1, 6
- Aminobenzoate degradation: 1, 3
- Phosphonate and phosphinate metabolism: 1, 1
- Miscellaneous: 1, 2
- Biosynthesis of siderophore group nonribosomal peptides: 1, 1
- Transport, extracellular: 1, 1
- Aminophosphonate metabolism: 1, 1
- Oxidative phosphorylation: 1, 1